A KEGG organism pathway
Organism: Brooklawnia propionicigenes (Prokaryotes > Bacteria > Actinomycetota > Brooklawnia) (part 4 of 6)
Derived from the reference map by orthology, which does not show that the pathway is active here.

[Further reactions]
* 3-Oxohexanoyl-[acp] <=> (3R)-3-Hydroxyhexanoyl-[acyl-carrier protein]. (3R)-3-Hydroxyhexanoyl-[acyl-carrier protein] + NADP+ <=> 3-Oxohexanoyl-[acp] + NADPH + H+ (R04953, EC 1.1.1.100). Catalysed by 3-oxoacyl-[acyl-carrier protein] reductase: fabG, brsh051_04560.
* Hexanoyl-[acp] + Malonyl-[acyl-carrier protein] <=> 3-Oxooctanoyl-[acp]. Hexanoyl-[acp] + Malonyl-[acyl-carrier protein] <=> 3-Oxooctanoyl-[acp] + CO2 + Acyl-carrier protein (R04957, EC 2.3.1.179). Catalysed by 3-oxoacyl-[acyl-carrier-protein] synthase II: brsh051_26760.
* 3-Oxooctanoyl-[acp] <=> (3R)-3-Hydroxyoctanoyl-[acyl-carrier protein]. (3R)-3-Hydroxyoctanoyl-[acyl-carrier protein] + NADP+ <=> 3-Oxooctanoyl-[acp] + NADPH + H+ (R04536, EC 1.1.1.100). Catalysed by 3-oxoacyl-[acyl-carrier protein] reductase: fabG, brsh051_04560.
* Octanoyl-[acp] + Malonyl-[acyl-carrier protein] <=> 3-Oxodecanoyl-[acp]. Octanoyl-[acp] + Malonyl-[acyl-carrier protein] <=> 3-Oxodecanoyl-[acp] + CO2 + Acyl-carrier protein (R04960, EC 2.3.1.179). Catalysed by 3-oxoacyl-[acyl-carrier-protein] synthase II: brsh051_26760.
* 3-Oxodecanoyl-[acp] <=> (3R)-3-Hydroxydecanoyl-[acyl-carrier protein]. (3R)-3-Hydroxydecanoyl-[acyl-carrier protein] + NADP+ <=> 3-Oxodecanoyl-[acp] + NADPH (R04534, EC 1.1.1.100). Catalysed by 3-oxoacyl-[acyl-carrier protein] reductase: fabG, brsh051_04560.
* Decanoyl-[acp] + Malonyl-[acyl-carrier protein] <=> 3-Oxododecanoyl-[acp]. Decanoyl-[acp] + Malonyl-[acyl-carrier protein] <=> 3-Oxododecanoyl-[acp] + CO2 + Acyl-carrier protein (R04963, EC 2.3.1.179). Catalysed by 3-oxoacyl-[acyl-carrier-protein] synthase II: brsh051_26760.
* 3-Oxododecanoyl-[acp] <=> (3R)-3-Hydroxydodecanoyl-[acyl-carrier protein]. (3R)-3-Hydroxydodecanoyl-[acyl-carrier protein] + NADP+ <=> 3-Oxododecanoyl-[acp] + NADPH + H+ (R04964, EC 1.1.1.100). Catalysed by 3-oxoacyl-[acyl-carrier protein] reductase: fabG, brsh051_04560.
* Dodecanoyl-[acyl-carrier protein] + Malonyl-[acyl-carrier protein] <=> 3-Oxotetradecanoyl-[acp]. Dodecanoyl-[acyl-carrier protein] + Malonyl-[acyl-carrier protein] <=> 3-Oxotetradecanoyl-[acp] + CO2 + Acyl-carrier protein (R04726, EC 2.3.1.179). Catalysed by 3-oxoacyl-[acyl-carrier-protein] synthase II: brsh051_26760.
* 3-Oxotetradecanoyl-[acp] <=> (3R)-3-Hydroxytetradecanoyl-[acyl-carrier protein]. (3R)-3-Hydroxytetradecanoyl-[acyl-carrier protein] + NADP+ <=> 3-Oxotetradecanoyl-[acp] + NADPH + H+ (R04566, EC 1.1.1.100). Catalysed by 3-oxoacyl-[acyl-carrier protein] reductase: fabG, brsh051_04560.
* Tetradecanoyl-[acp] + Malonyl-[acyl-carrier protein] <=> 3-Oxohexadecanoyl-[acp]. Tetradecanoyl-[acp] + Malonyl-[acyl-carrier protein] <=> 3-Oxohexadecanoyl-[acp] + CO2 + Acyl-carrier protein (R04968, EC 2.3.1.179). Catalysed by 3-oxoacyl-[acyl-carrier-protein] synthase II: brsh051_26760.
* 3-Oxohexadecanoyl-[acp] <=> (3R)-3-Hydroxypalmitoyl-[acyl-carrier protein]. (3R)-3-Hydroxypalmitoyl-[acyl-carrier protein] + NADP+ <=> 3-Oxohexadecanoyl-[acp] + NADPH + H+ (R04543, EC 1.1.1.100). Catalysed by 3-oxoacyl-[acyl-carrier protein] reductase: fabG, brsh051_04560.
* 3-Oxohexanoyl-CoA <=> Butanoyl-CoA + Acetyl-CoA. Acetyl-CoA + Butanoyl-CoA <=> CoA + 3-Oxohexanoyl-CoA (R01177, EC 2.3.1.9). Catalysed by acetyl-CoA C-acetyltransferase: brsh051_09660.
* Acetoacetyl-CoA <=> Acetyl-CoA. 2 Acetyl-CoA <=> CoA + Acetoacetyl-CoA (R00238, EC 2.3.1.9). Catalysed by acetyl-CoA C-acetyltransferase: brsh051_09660.
* Long-chain trans-2-enoyl-[acyl-carrier protein] => Long-chain acyl-[acyl-carrier protein]. Long-chain acyl-[acyl-carrier protein] + NAD+ <=> Long-chain trans-2-enoyl-[acyl-carrier protein] + NADH + H+ (R13261, EC 1.3.1.118). Catalysed by meromycolic acid enoyl-[acyl-carrier protein] reductase: fabI (brsh051_04550).
* Very-long-chain trans-2-enoyl-[acyl-carrier protein] => Very-long-chain acyl-[acyl-carrier protein]. Very-long-chain acyl-[acyl-carrier protein] + NAD+ <=> Very-long-chain trans-2-enoyl-[acyl-carrier protein] + NADH + H+ (R13265, EC 1.3.1.118). Catalysed by meromycolic acid enoyl-[acyl-carrier protein] reductase: fabI.
* Ultra-long-chain mono-unsaturated trans-2-enoyl-[acyl-carrier protein] <=> Ultra-long-chain mono-unsaturated acyl-[acyl-carrier protein]. Ultra-long-chain mono-unsaturated acyl-[acyl-carrier protein] + NAD+ <=> Ultra-long-chain mono-unsaturated trans-2-enoyl-[acyl-carrier protein] + NADH + H+ (R13269, EC 1.3.1.118). Catalysed by meromycolic acid enoyl-[acyl-carrier protein] reductase: fabI.
* Ultra-long-chain di-unsaturated trans-2-enoyl-[acyl-carrier protein] <=> Ultra-long-chain di-unsaturated acyl-[acyl-carrier protein]. Ultra-long-chain di-unsaturated acyl-[acyl-carrier protein] + NAD+ <=> Ultra-long-chain di-unsaturated trans-2-enoyl-[acyl-carrier protein] + NADH + H+ (R13273, EC 1.3.1.118). Catalysed by meromycolic acid enoyl-[acyl-carrier protein] reductase: fabI.
* Catechol <=> 2-Hydroxymuconate semialdehyde. Catechol + Oxygen <=> 2-Hydroxymuconate semialdehyde (R00816, EC 1.13.11.2). Catalysed by catechol 2,3-dioxygenase: brsh051_19160.
* 4-Methylcatechol <=> 2-Hydroxy-5-methyl-cis,cis-muconic semialdehyde. 4-Methylcatechol + Oxygen <=> 2-Hydroxy-5-methyl-cis,cis-muconic semialdehyde (R05295, EC 1.13.11.2). Catalysed by catechol 2,3-dioxygenase: brsh051_19160.
* Pyruvate <=> Phosphoenolpyruvate. ATP + Pyruvate + Orthophosphate <=> AMP + Phosphoenolpyruvate + Diphosphate (R00206, EC 2.7.9.1). Catalysed by pyruvate, orthophosphate dikinase: ppdK (brsh051_16470).
* (2S)-Ethylmalonyl-CoA <=> (2R)-Ethylmalonyl-CoA (R09979, EC 5.1.99.1). Catalysed by methylmalonyl-CoA/ethylmalonyl-CoA epimerase: mce.
* 2-Oxoglutarate <=> L-Glutamate. L-Glutamate + NADP+ + H2O <=> 2-Oxoglutarate + Ammonia + NADPH + H+ (R00248, EC 1.4.1.13, 1.4.1.4). Catalysed by glutamate dehydrogenase (NADP+): gdhA (brsh051_14890); glutamate synthase (NADPH) large chain: gltB (brsh051_28290); glutamate synthase (NADPH) small chain: brsh051_01500, brsh051_28300.
* D-Erythrose 4-phosphate + Glycerone phosphate <=> Sedoheptulose 1,7-bisphosphate. Sedoheptulose 1,7-bisphosphate <=> Glycerone phosphate + D-Erythrose 4-phosphate (R01829, EC 4.1.2.13). Catalysed by fructose-bisphosphate aldolase, class I: brsh051_25080; fructose-bisphosphate aldolase, class II: fba, fbaA.
* 5'-Methylthioadenosine <=> 5-Methylthio-D-ribose. 5'-Methylthioadenosine + H2O <=> Adenine + 5-Methylthio-D-ribose (R01401, EC 3.2.2.9). Catalysed by adenosylhomocysteine nucleosidase: brsh051_13200.
* 5'-Methylthioadenosine <=> S-Methyl-5-thio-D-ribose 1-phosphate. 5'-Methylthioadenosine + Orthophosphate <=> Adenine + S-Methyl-5-thio-D-ribose 1-phosphate (R01402, EC 2.4.2.28). Catalysed by purine-nucleoside/S-methyl-5'-thioadenosine phosphorylase / adenosine deaminase: pgeF.
* 4-Methylthio-2-oxobutanoic acid <=> L-Methionine. 4-Methylthio-2-oxobutanoic acid + L-Glutamate <=> L-Methionine + 2-Oxoglutarate (R07396, EC 2.6.1.57). Catalysed by aromatic-amino-acid transaminase: brsh051_21600.
* Dolichyl phosphate D-mannose + [Protein]-L-serine <=> (Man)1 (Ser/Thr)1. Dolichyl phosphate D-mannose + [Protein]-L-serine <=> Dolichyl phosphate + G13027 (R07620, EC 2.4.1.109). Catalysed by dolichyl-phosphate-mannose-protein mannosyltransferase: brsh051_19270.
* 5-Aminopentanoate <=> 5-Oxopentanoate. 5-Aminopentanoate + 2-Oxoglutarate <=> 5-Oxopentanoate + L-Glutamate (R02274, EC 2.6.1.48). Catalysed by 4-aminobutyrate aminotransferase / (S)-3-amino-2-methylpropionate transaminase / 5-aminovalerate transaminase: gabT_1, gabT_2.
* 5-Oxopentanoate <=> Glutarate. 5-Oxopentanoate + NAD+ + H2O <=> Glutarate + NADH + H+ (R02401, EC 1.2.1.20). Catalysed by succinate-semialdehyde dehydrogenase / glutarate-semialdehyde dehydrogenase: brsh051_02160.
* Hydroxypyruvate <=> D-Glycerate. D-Glycerate + NAD+ <=> Hydroxypyruvate + NADH + H+ (R01388, EC 1.1.1.26). Catalysed by glyoxylate reductase: brsh051_14430.
* D-Glycerate <=> 2-Phospho-D-glycerate. D-Glycerate + ATP <=> 2-Phospho-D-glycerate + ADP (R08572, EC 2.7.1.165). Catalysed by glycerate 2-kinase: brsh051_05240.
* Glycolate + Oxygen <=> Glyoxylate + Hydrogen peroxide (R00475, EC 1.1.3.15). Catalysed by glycolate dehydrogenase FAD-linked subunit: brsh051_00250.
* Malonyl-[acp] methyl ester <=> 3-Ketoglutaryl-[acp] methyl ester. Malonyl-[acp] methyl ester + Malonyl-[acyl-carrier protein] <=> 3-Ketoglutaryl-[acp] methyl ester + CO2 + Acyl-carrier protein (R10115, EC 2.3.1.179). Catalysed by 3-oxoacyl-[acyl-carrier-protein] synthase II: brsh051_26760.
* 3-Ketoglutaryl-[acp] methyl ester <=> 3-Hydroxyglutaryl-[acp] methyl ester. 3-Ketoglutaryl-[acp] methyl ester + NADPH + H+ <=> 3-Hydroxyglutaryl-[acp] methyl ester + NADP+ (R10116, EC 1.1.1.100). Catalysed by 3-oxoacyl-[acyl-carrier protein] reductase: fabG, brsh051_04560.
* Glutaryl-[acp] methyl ester <=> 3-Ketopimeloyl-[acp] methyl ester. Glutaryl-[acp] methyl ester + Malonyl-[acyl-carrier protein] <=> 3-Ketopimeloyl-[acp] methyl ester + CO2 + Acyl-carrier protein (R10119, EC 2.3.1.179). Catalysed by 3-oxoacyl-[acyl-carrier-protein] synthase II: brsh051_26760.
* 3-Ketopimeloyl-[acp] methyl ester <=> 3-Hydroxypimeloyl-[acp] methyl ester. 3-Ketopimeloyl-[acp] methyl ester + NADPH + H+ <=> 3-Hydroxypimeloyl-[acp] methyl ester + NADP+ (R10120, EC 1.1.1.100). Catalysed by 3-oxoacyl-[acyl-carrier protein] reductase: fabG, brsh051_04560.
* Thiamin monophosphate <=> Thiamin diphosphate. ATP + Thiamin monophosphate <=> ADP + Thiamin diphosphate (R00617, EC 2.7.4.16). Catalysed by thiamine-monophosphate kinase: brsh051_26150.
* 2-Methoxy-6-all-trans-polyprenyl-1,4-benzoquinol <=> 5-Methoxy-2-methyl-3-(all-trans-polyprenyl)benzene-1,4-diol. S-Adenosyl-L-methionine + 2-Methoxy-6-all-trans-polyprenyl-1,4-benzoquinol <=> S-Adenosyl-L-homocysteine + 5-Methoxy-2-methyl-3-(all-trans-polyprenyl)benzene-1,4-diol (R09737, EC 2.1.1.201). Catalysed by demethylmenaquinone methyltransferase / 2-methoxy-6-polyprenyl-1,4-benzoquinol methylase: brsh051_21190.
* UDP-glucose <=> UDP-glucuronate. UDP-glucose + H2O + 2 NAD+ <=> UDP-glucuronate + 2 NADH + 2 H+ (R00286, EC 1.1.1.22). Catalysed by UDPglucose 6-dehydrogenase: brsh051_18580.
* Xylitol <=> D-Xylulose. Xylitol + NAD+ <=> D-Xylulose + NADH + H+ (R01896, EC 1.1.1.14). Catalysed by L-iditol 2-dehydrogenase: brsh051_02120, brsh051_24000, brsh051_24350.
* trans-Cinnamate <=> cis-3-(3-Carboxyethenyl)-3,5-cyclohexadiene-1,2-diol. trans-Cinnamate + Oxygen + NADH + H+ <=> cis-3-(3-Carboxyethenyl)-3,5-cyclohexadiene-1,2-diol + NAD+ (R06783, EC 1.14.12.19). Catalysed by 3-phenylpropionate/trans-cinnamate dioxygenase ferredoxin component: brsh051_04650.
* (3S)-3-Hydroxyadipyl-CoA <=> 3-Oxoadipyl-CoA. (3S)-3-Hydroxyadipyl-CoA + NAD+ <=> 3-Oxoadipyl-CoA + NADH + H+ (R06941, EC 1.1.1.157). Catalysed by 3-hydroxybutyryl-CoA dehydrogenase: brsh051_27150.
* (Z)-But-2-ene-1,2,3-tricarboxylate <=> (2S,3R)-3-Hydroxybutane-1,2,3-tricarboxylate. (2S,3R)-3-Hydroxybutane-1,2,3-tricarboxylate <=> (Z)-But-2-ene-1,2,3-tricarboxylate + H2O (R04425, EC 4.2.1.99). Catalysed by aconitate hydratase A / 2-methylisocitrate dehydratase: acnA.
* L-Leucine <=> 4-Methyl-2-oxopentanoate. L-Leucine + 2-Oxoglutarate <=> 4-Methyl-2-oxopentanoate + L-Glutamate (R01090, EC 2.6.1.42). Catalysed by branched-chain amino acid aminotransferase: brsh051_12700, brsh051_26000.
* 4-Methyl-2-oxopentanoate + Thiamin diphosphate <=> 3-Methyl-1-hydroxybutyl-ThPP + CO2 (R07601, EC 1.2.4.4). Catalysed by 2-oxoisovalerate dehydrogenase E1 component subunit alpha: pdhA (brsh051_12340); 2-oxoisovalerate dehydrogenase E1 component subunit beta: brsh051_12330; 2-oxoisovalerate dehydrogenase E1 component: brsh051_02140.
* 3-Methyl-1-hydroxybutyl-ThPP + Enzyme N6-(lipoyl)lysine <=> [Dihydrolipoyllysine-residue (2-methylpropanoyl)transferase] S-(3-methylbutanoyl)dihydrolipoyllysine + Thiamin diphosphate (R07602, EC 1.2.4.4). Catalysed by 2-oxoisovalerate dehydrogenase E1 component subunit alpha: pdhA; 2-oxoisovalerate dehydrogenase E1 component subunit beta: brsh051_12330; 2-oxoisovalerate dehydrogenase E1 component: brsh051_02140.
* [Dihydrolipoyllysine-residue (2-methylpropanoyl)transferase] S-(3-methylbutanoyl)dihydrolipoyllysine <=> 3-Methylbutanoyl-CoA + Enzyme N6-(dihydrolipoyl)lysine. 3-Methylbutanoyl-CoA + Enzyme N6-(dihydrolipoyl)lysine <=> CoA + [Dihydrolipoyllysine-residue (2-methylpropanoyl)transferase] S-(3-methylbutanoyl)dihydrolipoyllysine (R04097, EC 2.3.1.168). Catalysed by 2-oxoisovalerate dehydrogenase E2 component (dihydrolipoyl transacylase): brsh051_12320.
* Pyruvate <=> L-Alanine. L-Alanine + 2-Oxoglutarate <=> Pyruvate + L-Glutamate (R00258, EC 2.6.1.2). Catalysed by alanine-synthesizing transaminase: brsh051_03200.
* Anthraniloyl-CoA <=> 2-Methylquinolin-4-ol. Anthraniloyl-CoA + 2 Malonyl-CoA <=> 2-Methylquinolin-4-ol + 3 CO2 + 3 CoA (R12049, EC 2.3.1.-). Catalysed by acyl carrier protein: brsh051_26770.
* Indoleglycerol phosphate <=> Indole. Indoleglycerol phosphate <=> Indole + D-Glyceraldehyde 3-phosphate (R02340, EC 4.2.1.20). Catalysed by tryptophan synthase alpha chain: trpA; tryptophan synthase beta chain: trpB; tryptophan synthase beta chain: brsh051_22650.
* 2-Dehydropantoate <=> (R)-Pantoate. (R)-Pantoate + NADP+ <=> 2-Dehydropantoate + NADPH + H+ (R02472, EC 1.1.1.169). Catalysed by 2-dehydropantoate 2-reductase: brsh051_13080.
* Acetate <=> Acetyl-CoA. ATP + Acetate + CoA <=> AMP + Diphosphate + Acetyl-CoA (R00235, EC 6.2.1.1). Catalysed by acetyl-CoA synthetase: ibuL (brsh051_07540).
* L-Gulonate <=> L-Gulono-1,4-lactone. L-Gulono-1,4-lactone + H2O <=> L-Gulonate (R02933, EC 3.1.1.17). Catalysed by gluconolactonase: brsh051_18550, brsh051_29070.
* 5,10-Methylenetetrahydrofolate <=> 5-Methyltetrahydrofolate. 5-Methyltetrahydrofolate + NAD+ <=> 5,10-Methylenetetrahydrofolate + NADH + H+ (R07168, EC 1.5.1.54). Catalysed by methylenetetrahydrofolate reductase (NADH): metF (brsh051_05410).
* 2-Oxo-3-hydroxy-4-phosphobutanoate <=> O-Phospho-4-hydroxy-L-threonine. O-Phospho-4-hydroxy-L-threonine + 2-Oxoglutarate <=> 2-Oxo-3-hydroxy-4-phosphobutanoate + L-Glutamate (R05085, EC 2.6.1.52). Catalysed by phosphoserine aminotransferase: serC.
* Pyridoxine phosphate <=> Pyridoxal phosphate. Pyridoxine phosphate + Oxygen <=> Hydrogen peroxide + Pyridoxal phosphate (R00278, EC 1.4.3.5). Catalysed by pyridoxamine 5'-phosphate oxidase: pdxH (brsh051_07750).
* Thiamin monophosphate <=> Thiamine. Thiamin monophosphate + H2O <=> Thiamine + Orthophosphate (R02135, EC 3.1.3.100). Catalysed by ribosome biogenesis GTPase / thiamine phosphate phosphatase: rsgA (brsh051_27600).
* L-Threonine <=> 2-Oxobutanoate. L-Threonine <=> 2-Oxobutanoate + Ammonia (R00996, EC 4.3.1.19). Catalysed by threonine dehydratase: ilvA (brsh051_22760).
* S-Adenosyl-L-homocysteine <=> S-Ribosyl-L-homocysteine. S-Adenosyl-L-homocysteine + H2O <=> S-Ribosyl-L-homocysteine + Adenine (R00194, EC 3.2.2.9). Catalysed by adenosylhomocysteine nucleosidase: brsh051_13200.
* Ammonia <=> L-Glutamine. ATP + L-Glutamate + Ammonia <=> ADP + Orthophosphate + L-Glutamine (R00253, EC 6.3.1.2). Catalysed by glutamine synthetase: glnA_1 (brsh051_06020), glnA_2 (brsh051_06180).
* Very-long-chain acyl-CoA <=> Very-long-chain alpha-carboxyacyl-CoA. ATP + Very-long-chain acyl-CoA + HCO3- <=> ADP + Orthophosphate + Very-long-chain alpha-carboxyacyl-CoA (R13256, EC 6.4.1.-). Catalysed by acetyl-CoA/propionyl-CoA/long-chain acyl-CoA carboxylase, biotin carboxylase, biotin carboxyl carrier protein: brsh051_01410, brsh051_22950; propionyl-CoA/long-chain acyl-CoA carboxylase carboxyl transferase subunit: brsh051_23010.
* (2R)-3-Sulfolactate <=> 3-Sulfopyruvate. (2R)-3-Sulfolactate + NAD+ <=> 3-Sulfopyruvate + NADH + H+ (R07136, EC 1.1.1.37). Catalysed by malate dehydrogenase: brsh051_03470, brsh051_22600.
* L-Aspartate <=> beta-Alanine. L-Aspartate <=> beta-Alanine + CO2 (R00489, EC 4.1.1.15). Catalysed by glutamate decarboxylase: brsh051_19680.
* L-Ribulose 5-phosphate <=> D-Xylulose 5-phosphate (R05850, EC 5.1.3.4). Catalysed by L-ribulose-5-phosphate 4-epimerase: brsh051_11990.
* D-Galacturonate <=> D-Tagaturonate (R01983, EC 5.3.1.12). Catalysed by glucuronate isomerase: uxaC.
* Adenylated molybdopterin <=> Molybdoenzyme molybdenum cofactor. Adenylated molybdopterin + Molybdate <=> Molybdoenzyme molybdenum cofactor + AMP + H2O (R09735, EC 2.10.1.1). Catalysed by molybdopterin molybdotransferase: brsh051_16960.
* L-Serine <=> Pyruvate. L-Serine <=> Pyruvate + Ammonia (R00220, EC 4.3.1.19). Catalysed by threonine dehydratase: ilvA.
* L-Glutamate + L-Cysteine <=> gamma-L-Glutamyl-L-cysteine. ATP + L-Glutamate + L-Cysteine <=> ADP + Orthophosphate + gamma-L-Glutamyl-L-cysteine (R00894, EC 6.3.2.2). Catalysed by glutamate---cysteine ligase / carboxylate-amine ligase: brsh051_18030.
* Decaprenol phosphate + UDP-N-acetyl-D-glucosamine <=> GlcNAc-pyrophosphoryldecaprenol. UDP-N-acetyl-D-glucosamine + Decaprenol phosphate <=> UMP + GlcNAc-pyrophosphoryldecaprenol (R12075, EC 2.7.8.35). Catalysed by UDP-GlcNAc:undecaprenyl-phosphate/decaprenyl-phosphate GlcNAc-1-phosphate transferase: brsh051_27830.
* Glycolipid 4 <=> Glycolipid 5. UDP-alpha-D-galactofuranose + Glycolipid 4 <=> UDP + Glycolipid 5 (R12080, EC 2.4.1.288). Catalysed by galactofuranosylgalactofuranosylrhamnosyl-N-acetylglucosaminyl-diphospho-decaprenol beta-1,5/1,6-galactofuranosyltransferase: brsh051_14130.
* L-Arginine <=> Agmatine. L-Arginine <=> Agmatine + CO2 (R00566, EC 4.1.1.19). Catalysed by arginine decarboxylase: brsh051_15770.
* N-Acetylputrescine <=> N4-Acetylaminobutanal. N-Acetylputrescine + H2O + Oxygen <=> N4-Acetylaminobutanal + Ammonia + Hydrogen peroxide (R04025, EC 1.4.3.4). Catalysed by monoamine oxidase: brsh051_08750.
* 1-Acyl-sn-glycerol 3-phosphate <=> Phosphatidate. Phosphatidate + CoA <=> 1-Acyl-sn-glycerol 3-phosphate + Acyl-CoA (R02241, EC 2.3.1.51). Catalysed by 1-acyl-sn-glycerol-3-phosphate acyltransferase: brsh051_05510, brsh051_05520, brsh051_14170.
* 1,2-Diacyl-sn-glycerol <=> Triacylglycerol. Triacylglycerol + CoA <=> 1,2-Diacyl-sn-glycerol + Acyl-CoA (R02251, EC 2.3.1.20). Catalysed by wax synthase / diacylglycerol O-acyltransferase: brsh051_00030, brsh051_15510.
* Prephenate <=> L-Arogenate. Oxaloacetate + L-Arogenate <=> L-Aspartate + Prephenate (R01731, EC 2.6.1.57). Catalysed by aromatic-amino-acid transaminase: brsh051_21600.
* Phosphatidate <=> CDP-diacylglycerol. CTP + Phosphatidate <=> Diphosphate + CDP-diacylglycerol (R01799, EC 2.7.7.41). Catalysed by phosphatidate cytidylyltransferase: brsh051_04420.
* Fe-coproporphyrin III <=> Heme. Fe-coproporphyrin III + 2 S-Adenosyl-L-methionine <=> Heme + 2 CO2 + 2 5'-Deoxyadenosine + 2 L-Methionine (R12002, EC 1.3.98.6). Catalysed by AdoMet-dependent heme synthase: brsh051_04940, brsh051_09900.
* L-Arogenate <=> L-Phenylalanine. L-Arogenate <=> L-Phenylalanine + H2O + CO2 (R00691, EC 4.2.1.51). Catalysed by prephenate dehydratase: pheA.
* UDP-glucose <=> UDP-6-sulfoquinovose. UDP-glucose + Sulfite <=> UDP-6-sulfoquinovose + H2O (R05775, EC 3.13.1.1). Catalysed by UDP-sulfoquinovose synthase: brsh051_00990.
* Betaine aldehyde <=> Betaine. Betaine aldehyde + NAD+ + H2O <=> Betaine + NADH + 2 H+ (R02565, EC 1.2.1.8). Catalysed by betaine-aldehyde dehydrogenase: brsh051_06510.
* Betaine aldehyde <=> Betaine. Betaine aldehyde + NADP+ + H2O <=> Betaine + NADPH + 2 H+ (R02566, EC 1.2.1.8). Catalysed by betaine-aldehyde dehydrogenase: brsh051_06510.
* Nitrite <=> Ammonia. Ammonia + 2 H2O + 6 Ferricytochrome c <=> Nitrite + 6 Ferrocytochrome c + 6 H+ (R05712, EC 1.7.2.2). Catalysed by nitrite reductase (cytochrome c-552): brsh051_18460; cytochrome c nitrite reductase small subunit: nrfH (brsh051_18450).
* GDP-4-dehydro-6-deoxy-D-mannose <=> GDP-L-fucose. GDP-L-fucose + NADP+ <=> GDP-4-dehydro-6-deoxy-D-mannose + NADPH + H+ (R05692, EC 1.1.1.271). Catalysed by GDP-L-fucose synthase: brsh051_18680.
* UDP-alpha-D-galactose <=> UDP-alpha-D-galactofuranose (R00505, EC 5.4.99.9). Catalysed by UDP-galactopyranose mutase: glf (brsh051_14120).
* Hexadecanoic acid <=> Palmitoyl-CoA. ATP + Hexadecanoic acid + CoA <=> AMP + Palmitoyl-CoA + Diphosphate (R01280, EC 6.2.1.3). Catalysed by long-chain-fatty-acid---CoA ligase: brsh051_12580, brsh051_15240, brsh051_20500, brsh051_24030.
* Ubiquinone + NADH + H+ => Ubiquinol + NAD+. Ubiquinone + NADH + H+ + 4 H+ <=> Ubiquinol + NAD+ + 4 H+ (R11945, EC 7.1.1.2). Catalysed by NADH-quinone oxidoreductase subunit A: brsh051_21260; NADH-quinone oxidoreductase subunit B: brsh051_21270; NADH-quinone oxidoreductase subunit C: brsh051_21280; NADH-quinone oxidoreductase subunit D: brsh051_21290; NADH-quinone oxidoreductase subunit E: brsh051_21300; NADH-quinone oxidoreductase subunit F: nuoF (brsh051_21310); NADH-quinone oxidoreductase subunit G: brsh051_21320; NADH-quinone oxidoreductase subunit H: nuoH (brsh051_21330); NADH-quinone oxidoreductase subunit I: nuoI (brsh051_21340); NADH-quinone oxidoreductase subunit J: brsh051_21350; NADH-quinone oxidoreductase subunit K: nuoK (brsh051_21360); NADH-quinone oxidoreductase subunit L: nuoL (brsh051_21370); NADH-quinone oxidoreductase subunit M: brsh051_21380; NADH-quinone oxidoreductase subunit N: nuoN (brsh051_21390).
* D-Ribose 5-phosphate <=> 5-Phospho-alpha-D-ribose 1-diphosphate. ATP + D-Ribose 5-phosphate <=> AMP + 5-Phospho-alpha-D-ribose 1-diphosphate (R01049, EC 2.7.6.1). Catalysed by ribose-phosphate pyrophosphokinase: brsh051_12590, brsh051_19350.
* D-Ribose 5-phosphate + D-Glyceraldehyde 3-phosphate + L-Glutamine <=> Pyridoxal phosphate. D-Ribose 5-phosphate + D-Glyceraldehyde 3-phosphate + L-Glutamine <=> Pyridoxal phosphate + L-Glutamate + 3 H2O + Orthophosphate (R10089, EC 4.3.3.6). Catalysed by pyridoxal 5'-phosphate synthase pdxS subunit: pdxS (brsh051_18010); pyridoxal 5'-phosphate synthase pdxT subunit: pdxT (brsh051_18000).
* 2-Oxoadipate <=> Glutaryl-CoA. 2-Oxoadipate + CoA + NAD+ <=> Glutaryl-CoA + CO2 + NADH + H+ (R01933, EC 1.2.1.-). Catalysed by dihydrolipoyl dehydrogenase: lpdA_1, lpdA_2.
* Malonyl-[acyl-carrier protein] + Hexadecanoyl-[acp] <=> 3-Oxostearoyl-[acp]. Hexadecanoyl-[acp] + Malonyl-[acyl-carrier protein] <=> 3-Oxostearoyl-[acp] + Acyl-carrier protein + CO2 (R07762, EC 2.3.1.179). Catalysed by 3-oxoacyl-[acyl-carrier-protein] synthase II: brsh051_26760.
* 3-Oxostearoyl-[acp] <=> (3R)-3-Hydroxyoctadecanoyl-[acyl-carrier protein]. 3-Oxostearoyl-[acp] + NADPH + H+ <=> (3R)-3-Hydroxyoctadecanoyl-[acyl-carrier protein] + NADP+ (R07763, EC 1.1.1.100). Catalysed by 3-oxoacyl-[acyl-carrier protein] reductase: fabG, brsh051_04560.
* Octanoic acid <=> [Lipoyl-carrier protein E2]-N6-octanoyl-L-lysine. ATP + Octanoic acid + Lipoyl-carrier protein E2 <=> [Lipoyl-carrier protein E2]-N6-octanoyl-L-lysine + AMP + Diphosphate (R12429, EC 6.3.1.20). Catalysed by lipoate---protein ligase: brsh051_27950.
* Retinol <=> Retinal. Retinol + NAD+ <=> Retinal + NADH + H+ (R02124, EC 1.1.1.1). Catalysed by alcohol dehydrogenase, propanol-preferring: adhP (brsh051_09130).
* CoA <=> Acyl-carrier protein. CoA + Apo-[acyl-carrier protein] <=> Adenosine 3',5'-bisphosphate + Acyl-carrier protein (R01625, EC 2.7.8.7). Catalysed by holo-[acyl-carrier protein] synthase: brsh051_22280.
* Acetyl-CoA <=> Malonyl-CoA. Malonyl-CoA + Pyruvate <=> Acetyl-CoA + Oxaloacetate (R00353, EC 2.1.3.1). Catalysed by methylmalonyl-CoA carboxyltransferase 5S subunit: oadA (brsh051_11000); methylmalonyl-CoA carboxyltransferase 12S subunit: brsh051_10980, brsh051_10990; methylmalonyl-CoA carboxyltransferase 1.3S subunit: brsh051_10970.
* Acetoacetyl-CoA <=> (S)-3-Hydroxybutanoyl-CoA. (S)-3-Hydroxybutanoyl-CoA + NADP+ <=> Acetoacetyl-CoA + NADPH + H+ (R01976, EC 1.1.1.157). Catalysed by 3-hydroxybutyryl-CoA dehydrogenase: brsh051_27150.
* 3-Oxopropanoate <=> beta-Alanine. beta-Alanine + 2-Oxoglutarate <=> 3-Oxopropanoate + L-Glutamate (R00908, EC 2.6.1.19, 2.6.1.55). Catalysed by 4-aminobutyrate aminotransferase: brsh051_17870; 4-aminobutyrate aminotransferase / (S)-3-amino-2-methylpropionate transaminase / 5-aminovalerate transaminase: gabT_1, gabT_2; taurine---2-oxoglutarate transaminase: brsh051_08230.
* Propanoyl-CoA <=> Propanoyl phosphate. Propanoyl-CoA + Orthophosphate <=> Propanoyl phosphate + CoA (R00921, EC 2.3.1.8). Catalysed by phosphate acetyltransferase: brsh051_09140, pta.
* Propanoyl-CoA <=> (S)-Methylmalonyl-CoA. (S)-Methylmalonyl-CoA + Pyruvate <=> Propanoyl-CoA + Oxaloacetate (R00930, EC 2.1.3.1). Catalysed by methylmalonyl-CoA carboxyltransferase 5S subunit: oadA.
* Propanoyl-CoA <=> Enzyme N6-(S-propyldihydrolipoyl)lysine. Propanoyl-CoA + Enzyme N6-(dihydrolipoyl)lysine <=> CoA + Enzyme N6-(S-propyldihydrolipoyl)lysine (R10998, EC 2.3.1.168). Catalysed by 2-oxoisovalerate dehydrogenase E2 component (dihydrolipoyl transacylase): brsh051_12320.
* L-Glutamate <=> L-Glutamine. L-Glutamine + H2O <=> L-Glutamate + Ammonia (R00256, EC 3.5.1.2, 6.3.5.5). Catalysed by carbamoyl-phosphate synthase large subunit: carB; carbamoyl-phosphate synthase small subunit: carA; phosphoribosylformylglycinamidine synthase subunit PurQ / glutaminase: purQ.
* L-Glutamate <=> D-Glutamate (R00260, EC 5.1.1.3). Catalysed by glutamate racemase: murI (brsh051_23340).
* 2-Oxoglutarate <=> L-Glutamate. 2 L-Glutamate + NADP+ <=> L-Glutamine + 2-Oxoglutarate + NADPH + H+ (R00114, EC 1.4.1.13). Catalysed by glutamate synthase (NADPH) large chain: gltB; glutamate synthase (NADPH) small chain: brsh051_01500, brsh051_28300.
* 2-Oxoglutarate <=> L-Glutamate. L-Glutamate + NAD+ + H2O <=> 2-Oxoglutarate + Ammonia + NADH + H+ (R00243, EC 1.4.1.2). Catalysed by glutamate dehydrogenase: brsh051_27250.
* 2-Hydroxy-3-oxopropanoate <=> 2-Dehydro-3-deoxy-D-glucarate. 2-Hydroxy-3-oxopropanoate + Pyruvate <=> 2-Dehydro-3-deoxy-D-glucarate (R03277, EC 4.1.2.20). Catalysed by 2-dehydro-3-deoxyglucarate aldolase: hpaI (brsh051_10650).
* Glyoxylate <=> Glycolate. Glycolate + Acceptor <=> Glyoxylate + Reduced acceptor (R00476, EC 1.1.99.14). Catalysed by glycolate dehydrogenase FAD-linked subunit: brsh051_00250.
* Glycolaldehyde <=> Glycolate. Glycolaldehyde + NAD+ + H2O <=> Glycolate + NADH + H+ (R01333, EC 1.2.1.21). Catalysed by lactaldehyde dehydrogenase / glycolaldehyde dehydrogenase: aldA (brsh051_02490).
* Pyridoxine <=> Pyridoxine phosphate. ATP + Pyridoxine <=> ADP + Pyridoxine phosphate (R01909, EC 2.7.1.35). Catalysed by pyridoxine kinase: pdxY (brsh051_00500).
* Glycine <=> L-Threonine. L-Threonine <=> Glycine + Acetaldehyde (R00751, EC 4.1.2.48). Catalysed by threonine aldolase: brsh051_05470.
* Acetate <=> Acetyl adenylate. ATP + Acetate <=> Diphosphate + Acetyl adenylate (R00316, EC 6.2.1.1). Catalysed by acetyl-CoA synthetase: ibuL.
* Acetyl adenylate <=> Acetyl-CoA. Acetyl adenylate + CoA <=> AMP + Acetyl-CoA (R00236, EC 6.2.1.1). Catalysed by acetyl-CoA synthetase: ibuL.
* (S)-Lactate <=> Lactoyl-CoA. Lactoyl-CoA + Propanoate <=> (S)-Lactate + Propanoyl-CoA (R01449, EC 2.8.3.1). Catalysed by propionate CoA-transferase: brsh051_05900.
* (S)-Lactate <=> (R)-Lactate (R01450, EC 5.1.2.1). Catalysed by lactate racemase: brsh051_19250.
* Methylglyoxal <=> Pyruvate. Methylglyoxal + NAD+ + H2O <=> Pyruvate + NADH + H+ (R00203, EC 1.2.1.22). Catalysed by lactaldehyde dehydrogenase / glycolaldehyde dehydrogenase: aldA.
* Acetyl phosphate <=> Acetate. Acetyl phosphate + H2O <=> Acetate + Orthophosphate (R00317, EC 3.6.1.7). Catalysed by acylphosphatase: brsh051_13990.
* Pyruvate <=> (R)-Lactate. (R)-Lactate + Acceptor <=> Pyruvate + Reduced acceptor (R00297, EC 1.1.99.6). Catalysed by D-lactate dehydrogenase: brsh051_23350.
* Pyruvate <=> (S)-Lactate. (S)-Lactate + NAD+ <=> Pyruvate + NADH + H+ (R00703, EC 1.1.1.27). Catalysed by L-lactate dehydrogenase: brsh051_00200, brsh051_12390.
* D-Alanine <=> D-Alanyl-D-alanine. ATP + 2 D-Alanine <=> ADP + Orthophosphate + D-Alanyl-D-alanine (R01150, EC 6.3.2.4). Catalysed by D-alanine-D-alanine ligase: brsh051_26140.
* Pyruvate <=> Mercaptopyruvate. Mercaptopyruvate + Thioredoxin <=> Hydrogen sulfide + Pyruvate + Thioredoxin disulfide (R03105, EC 2.8.1.2). Catalysed by thiosulfate/3-mercaptopyruvate sulfurtransferase: brsh051_14360.
* Pyruvate <=> Acetate. Pyruvate + Ubiquinone + H2O <=> Acetate + Ubiquinol + CO2 (R03145, EC 1.2.5.1). Catalysed by pyruvate dehydrogenase (quinone): poxB (brsh051_12010).
* L-Cysteine + [Enzyme]-cysteine <=> [Enzyme]-S-sulfanylcysteine. [Enzyme]-cysteine + L-Cysteine <=> [Enzyme]-S-sulfanylcysteine + L-Alanine (R07460, EC 2.8.1.7). Catalysed by cysteine desulfurase: brsh051_28100.
* 3-Sulfino-L-alanine <=> Hypotaurine. 3-Sulfino-L-alanine <=> Hypotaurine + CO2 (R02466, EC 4.1.1.15). Catalysed by glutamate decarboxylase: brsh051_19680.
* Taurine <=> L-Cysteate. L-Cysteate <=> Taurine + CO2 (R01682, EC 4.1.1.15). Catalysed by glutamate decarboxylase: brsh051_19680.
* Taurine <=> Sulfoacetaldehyde. Taurine + 2-Oxoglutarate <=> Sulfoacetaldehyde + L-Glutamate (R01684, EC 2.6.1.55). Catalysed by taurine---2-oxoglutarate transaminase: brsh051_08230.
* Oxaloacetate <=> Phosphoenolpyruvate. Diphosphate + Oxaloacetate <=> Orthophosphate + Phosphoenolpyruvate + CO2 (R00346, EC 4.1.1.38). Catalysed by phosphoenolpyruvate carboxykinase (diphosphate): brsh051_10690.
* Phosphoenolpyruvate <=> Pyruvate. Nucleoside triphosphate + Pyruvate <=> NDP + Phosphoenolpyruvate (R02320, EC 2.7.1.40). Catalysed by pyruvate kinase: pyk.
* Oxaloacetate <=> L-Aspartate. L-Aspartate + H2O + Oxygen <=> Oxaloacetate + Ammonia + Hydrogen peroxide (R00357, EC 1.4.3.16). Catalysed by L-aspartate oxidase: brsh051_18960.

This pathway is Metabolic pathways - Brooklawnia propionicigenes.
KEGG pathway broo01100
